Path2Models BMID000000140709: Butanoate metabolism
Organism: Ochrobactrum anthropi (strain ATCC 49188 / DSM 6882 / NCTC 12168)
23 reactions and 49 genes.
The model assigns no subsystems; reactions are grouped by the KEGG pathway of their KEGG reaction, so a group may be only a fragment of its pathway. Arrows are two-way because the pipeline did not curate directions.

- H2O + crotonoyl-CoA(4-) ⇌ (S)-3-hydroxybutanoyl-CoA(4-) in the intracellular. (S)-3-Hydroxybutanoyl-CoA hydro-lyase (EC 4.2.1.-, 4.2.1.116, 4.2.1.17, 4.2.1.55), encoded by Oant_0715 or Oant_2535 or Oant_4031 or MetaCyc_GJIT_4081_MONOMER or MetaCyc_GJIT_43_MONOMER or MetaCyc_GJIT_533_MONOMER or MetaCyc_GJIT_722_MONOMER or MetaCyc_GJIT_880_MONOMER.
- H(+) + NADH(2-) + acetoacetyl-CoA(4-) ⇌ (S)-3-hydroxybutanoyl-CoA(4-) + NAD(+) in the intracellular. (S)-3-Hydroxybutanoyl-CoA:NAD+ oxidoreductase (EC 1.1.1.157, 1.1.1.211, 1.1.1.35), encoded by Oant_4019 or Oant_4031 or Oant_1013 or Oant_4803.
- (R)-3-hydroxybutanoyl-CoA(4-) ⇌ (S)-3-hydroxybutanoyl-CoA(4-) in the intracellular. (S)-3-Hydroxybutanoyl-CoA 3-epimerase (EC 5.1.2.3), encoded by Oant_4031.
- H(+) + acetoacetyl-CoA(4-) + NADPH ⇌ (S)-3-hydroxybutanoyl-CoA(4-) + NADP(+) in the intracellular. (S)-3-Hydroxybutanoyl-CoA:NADP+ oxidoreductase (EC 1.1.1.157, 1.1.1.35), encoded by Oant_1013 or Oant_4803 or Oant_4019 or Oant_4031.
- 2 H(+) + succinate(2-) + NADPH ⇌ 4-oxobutanoate + H2O + NADP(+) in the intracellular. Succinate-semialdehyde:NADP+ oxidoreductase (EC 1.2.1.16, 1.2.1.79), encoded by Oant_1275 or Oant_4390 or MetaCyc_GJIT_1292_MONOMER.
- H(+) + butanal + NADPH ⇌ butan-1-ol + NADP(+) in the intracellular. R03545 (EC 1.1.1.-), no gene assigned.
- H(+) + NADH(2-) + butanal ⇌ butan-1-ol + NAD(+) in the intracellular. R03544 (EC 1.1.1.-), no gene assigned.
- (R)-3-hydroxybutanoate + NAD(+) ⇌ H(+) + NADH(2-) + acetoacetate in the intracellular. (R)-3-Hydroxybutanoate:NAD+ oxidoreductase (EC 1.1.1.30), encoded by Oant_1122 or MetaCyc_GJIT_1138_MONOMER.
- acetoacetate + acetyl-CoA(4-) ⇌ (3S)-3-hydroxy-3-methylglutaryl-CoA(5-) in the intracellular. (S)-3-hydroxy-3-methylglutaryl-CoA acetoacetate-lyase (acetyl-CoA-forming) (EC 4.1.3.4), encoded by Oant_0040 or MetaCyc_GJIT_42_MONOMER.
- diphosphate(3-) + acetoacetyl-CoA(4-) + AMP ⇌ CoA + acetoacetate + ATP in the intracellular. Acetoacetate:CoA ligase (AMP-forming) (EC 6.2.1.16), encoded by Oant_0036.
- 2 H(+) + NADH(2-) + succinate(2-) ⇌ 4-oxobutanoate + H2O + NAD(+) in the intracellular. Succinate-semialdehyde:NAD+ oxidoreductase (EC 1.2.1.16, 1.2.1.24), encoded by Oant_1275 or Oant_4390.
- H(+) + NADH(2-) + crotonoyl-CoA(4-) ⇌ butanoyl-CoA + NAD(+) in the intracellular. Butanoyl-CoA:(acceptor) 2,3-oxidoreductase (EC 1.3.1.44, 1.3.8.1, 1.3.99.2), encoded by Oant_1476 or Oant_4017.
- H(+) + crotonoyl-CoA(4-) + FADH2 ⇌ H(+) + butanoyl-CoA + FAD in the intracellular. Butanoyl-CoA:oxygen 2-oxidoreductase (EC 1.3.3.6, 1.3.8.1, 1.3.8.7, 1.3.99.-, 1.3.99.2, 1.3.99.3), encoded by Oant_1476 or Oant_4017.
- acetyl-CoA(4-) + butyrate ⇌ butanoyl-CoA + acetate in the intracellular. Butanoyl-CoA:acetate CoA-transferase (EC 2.8.3.8), encoded by MetaCyc_GJIT_3783_MONOMER.
- 4-oxobutanoate + L-glutamate ⇌ 4-aminobutanoate + 2-oxoglutarate in the intracellular. 4-aminobutanoate:2-oxoglutarate aminotransferase (EC 2.6.1.19), encoded by Oant_4493 or Oant_0199 or MetaCyc_GJIT_400_MONOMER.
- 4-oxobutanoate + L-alanine zwitterion ⇌ 4-aminobutanoate + pyruvate in the intracellular. 4-aminobutyrate transaminase (pyruvate dependent) (EC 2.6.1.-, 2.6.1.96), encoded by Oant_0199 or Oant_4493.
- H(+) + 2 pyruvate ⇌ CO(2) + 2-acetyllactate in the intracellular. pyruvate:pyruvate acetaldehydetransferase (decarboxylating) (EC 2.2.1.6, 4.1.3.18), encoded by Oant_1410 or Oant_1804 or Oant_1805 or Oant_4081 or MetaCyc_GJIT_1834_MONOMER or MetaCyc_GJIT_1835_MONOMER.
- H(+) + CO(2) + reduced ferredoxin + acetyl-CoA(4-) ⇌ CoA + oxidized ferredoxin + pyruvate in the intracellular. pyruvate:ferredoxin 2-oxidoreductase (CoA-acetylating) (EC 1.2.7.-, 1.2.7.1), encoded by Oant_0661 or Oant_0938 or Oant_2059 or Oant_2060 or Oant_2061 or Oant_2063 or Oant_3554 or Oant_4115 or Oant_4116 or Oant_4117.
- CoA + pyruvate ⇌ acetyl-CoA(4-) + formate in the intracellular. Acetyl-CoA:formate C-acetyltransferase (EC 1.97.1.4, 2.3.1.54), encoded by Oant_0661 or Oant_0938 or Oant_2059 or Oant_2060 or Oant_2061 or Oant_2063 or Oant_3554 or Oant_4115 or Oant_4116 or Oant_4117.
- CoA + acetoacetyl-CoA(4-) ⇌ 2 acetyl-CoA(4-) in the intracellular. Acetyl-CoA:acetyl-CoA C-acetyltransferase (EC 2.3.1.16, 2.3.1.9), encoded by Oant_1130 or Oant_3107 or Oant_3718 or Oant_4032.
- succinate(2-) + Ubiquinone ⇌ Ubiquinol + fumarate(2-) in the intracellular. Succinate:ubiquinone oxidoreductase (EC 1.3.5.1), encoded by Oant_0951 or Oant_0952 or Oant_0953 or Oant_0954.
- fumarate(2-) ⇌ maleate(2-) in the intracellular. Maleate cis-trans-isomerase (EC 5.2.1.1), no gene assigned.
- H2O + crotonoyl-CoA(4-) ⇌ (R)-3-hydroxybutanoyl-CoA(4-) in the intracellular. (3R)-3-Hydroxybutanoyl-CoA hydro-lyase (EC 1.1.1.36, 4.2.1.55), no gene assigned.

Genes: Oant_4019, Oant_4031, Oant_1013, Oant_4803, Oant_0715, Oant_2535, MetaCyc_GJIT_4081_MONOMER, MetaCyc_GJIT_43_MONOMER, MetaCyc_GJIT_533_MONOMER, MetaCyc_GJIT_722_MONOMER, MetaCyc_GJIT_880_MONOMER, Oant_1476, Oant_4017, Oant_1130, Oant_3107, Oant_3718, Oant_4032, Oant_0040, MetaCyc_GJIT_42_MONOMER, Oant_1122, MetaCyc_GJIT_1138_MONOMER, Oant_1275, Oant_4390, MetaCyc_GJIT_1292_MONOMER, Oant_4493, Oant_0199, MetaCyc_GJIT_400_MONOMER, Oant_1410, Oant_1804, Oant_1805, Oant_4081, MetaCyc_GJIT_1834_MONOMER, MetaCyc_GJIT_1835_MONOMER, Oant_0036, Oant_0661, Oant_0938, Oant_2059, Oant_2060, Oant_2061, Oant_2063, Oant_3554, Oant_4115, Oant_4116, Oant_4117, Oant_0951, Oant_0952, Oant_0953, Oant_0954, MetaCyc_GJIT_3783_MONOMER